De Novo Triacylglycerol Biosynthesis TG(22:2(13Z,16Z)/22:6(4Z,7Z,10Z,13Z,16Z,19Z)/22:5(7Z,10Z,13Z,16Z,19Z)) (SMP0025217, PW026092)

Organism: Homo sapiens
Category: Metabolic

Description
A triglyceride (TG, triacylglycerol, TAG, or triacylglyceride) is an ester derived from glycerol and three fatty acids. Triglycerides are the main constituents of body fat in humans and other animals, as well as vegetable fat. They are also present in the blood to enable the bidirectional transference of adipose fat and blood glucose from the liver, and are a major component of human skin oils. (Wikipedia) De novo biosynthesis of triglycerides is also known as the phosphatidic acid pathway, and it is mainly associated with the liver and adipose tissue. All membrane-localized enzymes are coloured dark green in the image. First, dihydroxyacetone phosphate (or glycerone phosphate) from glycolysis is used by the cytosolic enzyme glycerol-3-phosphate dehydrogenase [NAD(+)] to synthesize sn-glycerol 3-phosphate. Second, the mitochondrial outer membrane enzyme glycerol-3-phosphate acyltransferase esterifies an acyl-group to the sn-1 position of sn-glycerol 3-phosphate to form 1-acyl-sn-glycerol 3-phosphate (lysophosphatidic acid or LPA). The next three steps are localized to the endoplasmic reticulum membrane. The enzyme 1-acyl-sn-glycerol-3-phosphate acyltransferase converts LPA into phosphatidic acid (1,2-diacyl-sn-glycerol 3-phosphate) by esterifying an acyl-group to the sn-2 position of the glycerol backbone. Next, magnesium-dependent phosphatidate phosphatase catalyzes the conversion of phosphatidic acid into diacylglycerol. Last, the enzyme diacylglycerol O-acyltransferase synthesizes triacylglycerol from diacylglycerol and a fatty acyl-CoA.

Reactions
1. NADH + Dihydroxyacetone phosphate + Hydrogen Ion => NAD + Glycerol 3-phosphate; enzyme: Glycerol-3-phosphate dehydrogenase [NAD(+)], cytoplasmic (GPD1)
2. Docosadienoyl-CoA + Glycerol 3-phosphate => Coenzyme A + LPA(22:2(13Z,16Z)/0:0); enzyme: Glycerol-3-phosphate acyltransferase 1, mitochondrial (GPAM)
3. Docosahexaenoyl-CoA + LPA(22:2(13Z,16Z)/0:0) => Coenzyme A + PA(22:2(13Z,16Z)/22:6(4Z,7Z,10Z,13Z,16Z,19Z)); enzyme: 1-acyl-sn-glycerol-3-phosphate acyltransferase alpha (AGPAT1)
4. Water + PA(22:2(13Z,16Z)/22:6(4Z,7Z,10Z,13Z,16Z,19Z)) => Phosphate + DG(22:2(13Z,16Z)/22:6(4Z,7Z,10Z,13Z,16Z,19Z)/0:0); enzyme: Phosphatidate phosphatase LPIN1 (LPIN1)
5. Clupanodonoyl-CoA + DG(22:2(13Z,16Z)/22:6(4Z,7Z,10Z,13Z,16Z,19Z)/0:0) => Coenzyme A + TG(22:2(13Z,16Z)/22:6(4Z,7Z,10Z,13Z,16Z,19Z)/22:5(7Z,10Z,13Z,16Z,19Z)); enzyme: Diacylglycerol O-acyltransferase 1 (DGAT1)

Linked pathways
Glycolysis via Dihydroxyacetone phosphate

Proteins
Glycerol-3-phosphate acyltransferase 1, mitochondrial (GPAM, Q9HCL2); Glycerol-3-phosphate dehydrogenase [NAD(+)], cytoplasmic (GPD1, P21695); 1-acyl-sn-glycerol-3-phosphate acyltransferase alpha (AGPAT1, Q99943); Diacylglycerol O-acyltransferase 1 (DGAT1, O75907); Phosphatidate phosphatase LPIN1 (LPIN1, Q14693)

Metabolites
Clupanodonoyl-CoA; Coenzyme A; DG(22:2(13Z,16Z)/22:6(4Z,7Z,10Z,13Z,16Z,19Z)/0:0); Dihydroxyacetone phosphate; Docosadienoyl-CoA; Docosahexaenoyl-CoA; Glycerol 3-phosphate; Hydrogen Ion; LPA(22:2(13Z,16Z)/0:0); NAD; NADH; PA(22:2(13Z,16Z)/22:6(4Z,7Z,10Z,13Z,16Z,19Z)); Phosphate; TG(22:2(13Z,16Z)/22:6(4Z,7Z,10Z,13Z,16Z,19Z)/22:5(7Z,10Z,13Z,16Z,19Z)); Water

References
PMID 18238778, PMID 21873652, PMID 16214399, PMID 8944226, PMID 24549054, PMID 7772607, PMID 14702039, PMID 17974005